Organism: Mus musculus
Category: Metabolite Pathway / Metabolic
Propagated by homology from PW016390

Description
Phosphatidylethanolamines (PE) are a class of phospholipids that incorporate a phosphoric acid headgroup into a diacylglycerol backbone. They are the second most abundant phospholipid in eukaryotic cell membranes, and contrary to phosphatidylcholine, it is concentrated with phosphatidylserine in the cell membrane's inner leaflet. In the visualization, all enzymes that are dark green in colour are membrane-localized. The first pathway synthesizes phosphatidylethanolamine from ethanolamine via the Kennedy pathway. First, the cytosol-localized enzyme choline/ethanolamine kinase catalyzes the conversion of choline into phosphocholine. Second, choline-phosphate cytidylyltransferase, localized to the endoplasmic reticulum membrane, catalyzes the conversion of phosphocholine to CDP-choline. Last, choline/ethanolaminephosphotransferase catalyzes phosphatidylcholine biosynthesis from CDP-choline. It requires either magnesium or manganese ions as cofactors. Phosphatidylethanolamine is also synthesized from phosphatidylserine at the mitochondrial inner membrane by phosphatidylserine decarboxylase. Phosphatidylserine, itself, is synthesized using a base-exchange reaction with phosphatidylcholine. This reaction is catalyzed by phosphatidylserine synthase which is located in the endoplasmic reticulum membrane.

Reactions
1. Ethanolamine + Adenosine triphosphate => Adenosine diphosphate + Hydrogen Ion + O-Phosphoethanolamine; catalysed by Choline kinase alpha (Chka); EC 2.7.1.82
2. Cytidine triphosphate + O-Phosphoethanolamine => CDP-Ethanolamine + Pyrophosphate; catalysed by Ethanolamine-phosphate cytidylyltransferase (Pcyt2); EC 2.7.7.14
3. DG(20:3(5Z,8Z,11Z)/24:1(15Z)/0:0) + CDP-Ethanolamine => Cytidine monophosphate + PE(20:3(5Z,8Z,11Z)/24:1(15Z)); catalysed by Choline/ethanolaminephosphotransferase 1 (Cept1)
4. Transport: PE(20:3(5Z,8Z,11Z)/24:1(15Z)) [Endoplasmic Reticulum Membrane] => PE(20:3(5Z,8Z,11Z)/24:1(15Z)) [Mitochondrial Inner Membrane]
5. L-Serine + PC(20:3(5Z,8Z,11Z)/24:1(15Z)) => PS(20:3(5Z,8Z,11Z)/24:1(15Z)) + Choline; catalysed by Phosphatidylserine synthase 1 (Ptdss1); EC 2.7.8.-
6. Transport: PS(20:3(5Z,8Z,11Z)/24:1(15Z)) [Endoplasmic Reticulum Membrane] => PS(20:3(5Z,8Z,11Z)/24:1(15Z)) [Mitochondrial Inner Membrane]
7. PS(20:3(5Z,8Z,11Z)/24:1(15Z)) => Carbon dioxide + PE(20:3(5Z,8Z,11Z)/24:1(15Z)); catalysed by Phosphatidylserine decarboxylase proenzyme, mitochondrial (Pisd)

Linked pathways
Phosphatidylcholine Biosynthesis via PC(20:3(5Z,8Z,11Z)/24:1(15Z))

Proteins
Phosphatidylserine synthase 1 (Ptdss1, Q99LH2); Ethanolamine-phosphate cytidylyltransferase (Pcyt2, Q922E4); Choline kinase alpha (Chka, O54804); Choline/ethanolaminephosphotransferase 1 (Cept1, Q8BGS7); Phosphatidylserine decarboxylase proenzyme, mitochondrial (Pisd, Q8BSF4)

Metabolites
Adenosine diphosphate; Adenosine triphosphate; CDP-Ethanolamine; Carbon dioxide; Choline; Cytidine monophosphate; Cytidine triphosphate; DG(20:3(5Z,8Z,11Z)/24:1(15Z)/0:0); Ethanolamine; Hydrogen Ion; L-Serine; O-Phosphoethanolamine; PC(20:3(5Z,8Z,11Z)/24:1(15Z)); PE(20:3(5Z,8Z,11Z)/24:1(15Z)); PS(20:3(5Z,8Z,11Z)/24:1(15Z)); Pyrophosphate

References
PMID 19468303, PMID 15489334, PMID 15161093, PMID 21183079, PMID 10432300, PMID 16141072, PMID 6862014

Pathway: Phosphatidylethanolamine Biosynthesis PE(20:3(5Z,8Z,11Z)/24:1(15Z)) (SMP0071628, PW072644)